Sulfur metabolism in Escherichia coli 75
Subsystem of AGORA2 Escherichia coli 75, a genome-scale metabolic model of Escherichia coli 75, version 2.01. It holds 14 reactions and 21 genes.

- S-Alkyl-L-cysteine S-oxide <-> 2-aminoacrylic acid + Alkyl sulfenate in the cytosol. S-Alkyl-L-cysteine S-oxide alkyl-sulfenate-lyase, encoded by EC75_RS12490.
- Menaquinol 8 + Phosphoadenosine phosphosulfate -> 2 H+ + Menaquinone 8 + adenosine 3,5-bismonophosphate(4-) + Sulfite in the cytosol. Adenosine phosphosulfate reductase (Menaquinol) (EC 1.8.4.8), encoded by 752788.3.2177_12.peg.
- Phosphoadenosine phosphosulfate + UDP-N-acetyl-D-galactosamine 4-sulfate <-> H+ + adenosine 3,5-bismonophosphate(4-) + UDP-N-acetyl-D-galactosamine 4,6-bissulfate in the cytosol. 3-Phosphoadenylylsulfate:UDP-N-acetyl-D-galactosamine-4-sulfate 6-sulfotransferase, encoded by WP_000373132.1.
- 5 H+ + 3 NADPH + Sulfite -> 3 H2O + Hydrogen sulfide + 3 NADP+ in the cytosol. sulfite reductase (NADPH2) (EC 1.8.1.2), encoded by 752788.3.2175_15.peg or 752788.3.2176_14.peg.
- 2 Reduced glutathione + thiosulfate(2-) <-> Oxidized glutathione + Hydrogen sulfide + Sulfite in the cytosol. Thiosulfate thiol sulfurtransferase, encoded by WP_000577988.1.
- hydrogen cyanide + thiosulfate(2-) <-> H+ + Sulfite + thiocyanate in the cytosol. Thiosulfate Sulfurtransferase (EC 2.8.1.1), encoded by EC75_RS08825.
- 2 Aryl thiol + Hydroperoxide <-> H2O + alcohol + Oxidized thiol-containing reductant (R-S-S-R) in the cytosol. thiol-containing-reductant:hydroperoxide oxidoreductase, encoded by WP_001068682.1.
- H2O + S-Methyl-3-phospho-1-thio-D-glycerate <-> H+ + S-Methyl-1-thio-D-glycerate + phosphate in the cytosol. S-Methyl-3-phospho-1-thio-D-glycerate phosphohydrolase, encoded by EC75_RS09020 or WP_001031731.1.
- phosphate + Sulfoacetaldehyde -> Acetyl phosphate + H+ + Sulfite in the cytosol. Sulfoacetaldehyde acetyltransferase (EC 2.3.3.15), encoded by EC75_RS03265 or WP_001285927.1.
- ATP + GTP + H2O + sulfate -> 5-adenylyl sulfate(2-) + GDP + phosphate + Diphosphate in the cytosol. Sulfate adenyltransferase (EC 2.7.7.4), encoded by (WP_000372112.1 or EC75_RS11190) and EC75_RS11185.
- 2-Oxoglutarate + O2 + Taurine -> Aminoacetaldehyde + CO2 + H+ + Sulfite + Succinate in the cytosol. Taurine dioxygenase (EC 1.14.11.17), encoded by EC75_RS03420.
- Reduced FMN + O2 + Taurine -> Aminoacetaldehyde + FMN + H2O + H+ + Sulfite in the cytosol. FMN-dependent monooxygenase taurine, encoded by WP_000056006.1 or EC75_RS06100.
- H2O + Phosphoadenosine phosphosulfate + Reduced thioredoxin -> AMP + 2 H+ + phosphate + Sulfite + Oxidized thioredoxin in the cytosol. AMP,sulfite:thioredoxin-disulfide oxidoreductase(adenosine-5-phosphosulfate-forming) (EC 1.8.4.10), encoded by unknown gene and EC75_RS11240.
- H+ + NADPH + Oxidized thioredoxin <-> NADP+ + Reduced thioredoxin in the cytosol. Thioredoxin reductase (EC 1.8.1.9), encoded by WP_000537418.1 or EC75_RS05855.